AGORA 1.03 Corynebacterium amycolatum SK46: Glycerophospholipid metabolism
Organism: Corynebacterium amycolatum SK46
132 reactions and 16 genes.

- 1-anteisopentadecanoyl-sn-glycerol 3-phosphate (12-methyl-tetradecanoyl, anteiso-C15) + fa4coa,Anteiso-C15:0 CoA Anteisopentadecanoyl-CoA -> CoA + H+ + 1,2-dianteisopentadecanoyl-sn-glycerol 3-phosphate (12-methyl-tetradecanoyl, anteiso-C15) in the cytosol. anteisopentadecanoyl-1-acylglycerol-3-phosphate O-acyltransferase, encoded by g.2252.peg.2056 or g.2252.peg.547.
- CTP + H+ + 1,2-dianteisopentadecanoyl-sn-glycerol 3-phosphate (12-methyl-tetradecanoyl, anteiso-C15) -> CDP-1,2-dianteisopentadecanoylglycerol (12-methyl-tetradecanoyl, anteiso-C15) + Diphosphate in the cytosol. anteisopentadecanoyl-phosphatidate cytidylyltransferase, encoded by g.2252.peg.151.
- CDP-1,2-dianteisopentadecanoylglycerol (12-methyl-tetradecanoyl, anteiso-C15) + Glycerol 3-phosphate -> CMP + H+ + Phosphatidylglycerophosphate (12-methyl-tetradecanoyl, anteiso-C15) in the cytosol. anteisopentadecanoyl-CDPdiacylglycerolsn-glycerol-3-phosphate 3-phosphatidyltransferase, encoded by g.2252.peg.223 or g.2252.peg.1464.
- 1-isotetradecanoyl-sn-glycerol 3-phosphate (12-methyl-tridecanoyl, iso-C14) + fa1coa,Iso-C14:0 CoA Isotetradecanoyl-CoA -> CoA + H+ + 1,2-diisotetradecanoyl-sn-glycerol 3-phosphate (12-methyl-tridecanoyl, iso-C14) in the cytosol. isotetradecanoyl-1-acylglycerol-3-phosphate O-acyltransferase, encoded by g.2252.peg.547 or g.2252.peg.2056.
- CTP + H+ + 1,2-diisotetradecanoyl-sn-glycerol 3-phosphate (12-methyl-tridecanoyl, iso-C14) -> CDP-1,2-diisotetradecanoylglycerol (12-methyl-tridecanoyl, iso-C14) + Diphosphate in the cytosol. isotetradecanoyl-phosphatidate cytidylyltransferase, encoded by g.2252.peg.151.
- CDP-1,2-diisotetradecanoylglycerol (12-methyl-tridecanoyl, iso-C14) + Glycerol 3-phosphate -> CMP + H+ + Phosphatidylglycerophosphate (12-methyltridecanoyl, iso-C14) in the cytosol. isotetradecanoyl-CDPdiacylglycerolsn-glycerol-3-phosphate 3-phosphatidyltransferase, encoded by g.2252.peg.223 or g.2252.peg.1464.
- 1-isopentadecanoyl-sn-glycerol 3-phosphate (13-methyl-tetradecanoyl, iso-C15) + fa3coa,Iso-C15:0 CoA Isopentadecanoyl-CoA -> CoA + H+ + 1,2-diisopentadecanoyl-sn-glycerol 3-phosphate (13-methyl-tetradecanoyl, iso-C15) in the cytosol. isopentadecanoyl-1-acylglycerol-3-phosphate O-acyltransferase, encoded by g.2252.peg.547 or g.2252.peg.2056.
- CTP + H+ + 1,2-diisopentadecanoyl-sn-glycerol 3-phosphate (13-methyl-tetradecanoyl, iso-C15) -> CDP-1,2-diisopentadecanoylglycerol (13-methyl-tetradecanoyl, iso-C15) + Diphosphate in the cytosol. isopentadecanoyl-phosphatidate cytidylyltransferase, encoded by g.2252.peg.151.
- CDP-1,2-diisopentadecanoylglycerol (13-methyl-tetradecanoyl, iso-C15) + Glycerol 3-phosphate -> CMP + H+ + Phosphatidylglycerophosphate (13-methyltetradecanoyl, iso-C15) in the cytosol. isopentadecanoyl-CDPdiacylglycerolsn-glycerol-3-phosphate 3-phosphatidyltransferase, encoded by g.2252.peg.223 or g.2252.peg.1464.
- 1-isohexadecanoyl-sn-glycerol 3-phosphate (14-methyl-pentadecanoyl, iso-C16) + fa6coa,Iso-C16:0 CoA Isohexadecanoyl-CoA -> CoA + H+ + 1,2-diisohexadecanoyl-sn-glycerol 3-phosphate (14-methyl-pentadecanoyl, iso-C16) in the cytosol. isohexadecanoyl-1-acylglycerol-3-phosphate O-acyltransferase, encoded by g.2252.peg.2056 or g.2252.peg.547.
- CTP + H+ + 1,2-diisohexadecanoyl-sn-glycerol 3-phosphate (14-methyl-pentadecanoyl, iso-C16) -> CDP-1,2-diisohexadecanoylglycerol (14-methyl-pentadecanoyl, iso-C16) + Diphosphate in the cytosol. isohexadecanoyl-phosphatidate cytidylyltransferase, encoded by g.2252.peg.151.
- CDP-1,2-diisohexadecanoylglycerol (14-methyl-pentadecanoyl, iso-C16) + Glycerol 3-phosphate -> CMP + H+ + Phosphatidylglycerophosphate (14-methylpentadecanoyl, iso-C16) in the cytosol. isohexadecanoyl-CDPdiacylglycerolsn-glycerol-3-phosphate 3-phosphatidyltransferase, encoded by g.2252.peg.223 or g.2252.peg.1464.
- 1-acyl-sn-glycerol 3-phosphate(2-) + Dodecanoyl-ACP (n-C12:0ACP) -> acyl carrier protein + 1,2-didodecanoyl-sn-glycerol 3-phosphate in the cytosol. 1-tetradecanoyl-sn-glycerol 3-phosphate O-acyltransferase (n-C12:0) (EC 2.3.1.51), encoded by g.2252.peg.2056 or g.2252.peg.547.
- 2-methylbutanoyl-CoA(4-) + acyl carrier protein <-> 2-methylbutanoyl-ACP,2-methylbutyryl-ACP + CoA in the cytosol. 2-methylbutanoyl-CoA[acyl-carrier-protein] transferase, encoded by unknown gene.
- 14-methyl-hexa-decanoyl-ACP + CoA <-> acyl carrier protein + fa12coa,Anteiso-C17:0 CoA Anteisoheptadecanoyl-CoA in the cytosol. 14-methyl-hexa-decanoyl-ACP[acyl-carrier-protein] transferase, encoded by unknown gene.
- 15-methyl-hexa-decanoyl-ACP + CoA <-> acyl carrier protein + fa11coa, Iso-C17:0 CoA Isoheptadecanoyl-CoA in the cytosol. 15-methyl-hexa-decanoyl-ACP[acyl-carrier-protein] transferase, encoded by unknown gene.
- acyl carrier protein + Isovaleryl-CoA <-> 3-methylbutanoyl-ACP,isovaleryl-ACP + CoA in the cytosol. 3-methylbutanoyl-CoA[acyl-carrier-protein] transferase, encoded by unknown gene.
- CoA + Palmitoyl-ACP (n-C16:0ACP) <-> acyl carrier protein + Palmitoyl-CoA (n-C16:0CoA) in the cytosol. hexadecanoyl-ACP[acyl-carrier-protein] transferase, no gene assigned.
- CoA + Octadecanoyl-ACP (n-C18:0ACP) <-> acyl carrier protein + Stearoyl-CoA (n-C18:0CoA) in the cytosol. stearyl-ACP[acyl-carrier-protein] transferase, no gene assigned.
- CoA + Myristoyl-ACP (n-C14:0ACP) <-> acyl carrier protein + Tetradecanoyl-CoA (n-C14:0CoA) in the cytosol. tetradecanoyl-ACP[acyl-carrier-protein] transferase, encoded by unknown gene.
- 1-tetradecanoyl-sn-glycerol 3-phosphate + Tetradecanoyl-CoA (n-C14:0CoA) -> CoA + 1,2-ditetradecanoyl-sn-glycerol 3-phosphate in the cytosol. myristoyl-1-acylglycerol-3-phosphate O-acyltransferase, encoded by g.2252.peg.547 or g.2252.peg.2056.
- CTP + H+ + 1,2-ditetradecanoyl-sn-glycerol 3-phosphate -> CDP-1,2-ditetradecanoylglycerol + Diphosphate in the cytosol. CDP-diacylglycerol synthetase (n-C14:0) (EC 2.7.7.41), encoded by g.2252.peg.151.
- CDP-1,2-ditetradecanoylglycerol + Glycerol 3-phosphate -> CMP + H+ + Phosphatidylglycerophosphate (ditetradecanoyl, n-C14:0) in the cytosol. Phosphatidylglycerol synthase (n-C14:0), encoded by g.2252.peg.1464 or g.2252.peg.223.
- CDP-1,2-ditetradecanoylglycerol + L-serine -> CMP + H+ + phosphatidylserine (ditetradecanoyl, n-C14:0) in the cytosol. Phosphatidylserine syntase (n-C14:0), no gene assigned.
- H+ + phosphatidylserine (ditetradecanoyl, n-C14:0) -> CO2 + phosphatidylethanolamine (ditetradecanoyl, n-C14:0) in the cytosol. Phosphatidylserine decarboxylase (n-C14:0), no gene assigned.
- 1-octadecanoyl-sn-glycerol 3-phosphate + Stearoyl-CoA (n-C18:0CoA) -> CoA + 1,2-dioctadecanoyl-sn-glycerol 3-phosphate in the cytosol. stearoyl-1-acylglycerol-3-phosphate O-acyltransferase, encoded by g.2252.peg.2056 or g.2252.peg.547.
- CTP + H+ + 1,2-dioctadecanoyl-sn-glycerol 3-phosphate -> CDP-1,2-dioctadecanoylglycerol + Diphosphate in the cytosol. CDP-diacylglycerol synthetase (n-C18:0) (EC 2.7.7.41), encoded by g.2252.peg.151.
- CDP-1,2-dioctadecanoylglycerol + Glycerol 3-phosphate -> CMP + H+ + Phosphatidylglycerophosphate (dioctadecanoyl, n-C18:0) in the cytosol. Phosphatidylglycerol synthase (n-C18:0) (EC 2.7.8.5), encoded by g.2252.peg.223 or g.2252.peg.1464.
- H2O + Phosphatidylglycerophosphate (dioctadecanoyl, n-C18:0) -> Phosphatidylglycerol (dioctadecanoyl, n-C18:0) + phosphate in the cytosol. phosphatidylglycerol phosphate phosphatase (n-C18:0) (EC 3.1.3.27), encoded by unknown gene.
- 2 Phosphatidylglycerol (dioctadecanoyl, n-C18:0) <-> cardiolipin (tetraoctadecanoyl, n-C18:0) + Glycerol in the cytosol. stearoyl-cardiolipin synthase, encoded by g.2252.peg.608.
- 2 Phosphatidylglycerol (ditetradecanoyl, n-C14:0) <-> cardiolipin (tetratetradecanoyl, n-C14:0) + Glycerol in the cytosol. myristoyl-cardiolipin synthase, encoded by g.2252.peg.608.
- 2 Phosphatidylglycerol (dihexadecanoyl, n-C16:0) <-> cardiolipin (tetrahexadecanoyl, n-C16:0) + Glycerol in the cytosol. palmitoyl-cardiolipin synthase, encoded by g.2252.peg.608.
- 2 Phosphatidylglycerol (12-methyl-tetradecanoyl, anteiso-C15) <-> cardiolipin (12-methyl-tetradecanoyl, anteiso-C15) + Glycerol in the cytosol. anteisopentadecanoyl-cardiolipin synthase, encoded by g.2252.peg.608.
- 2 Phosphatidylglycerol (14-methyl-hexadecanoyl, anteiso-C17) <-> cardiolipin (14-methyl-hexadecanoyl, anteiso-C17) + Glycerol in the cytosol. anteisoheptadecanoyl-cardiolipin synthase, encoded by g.2252.peg.608.
- 2 Phosphatidylglycerol (12-methyltridecanoyl, iso-C14) <-> cardiolipin (12-methyl-tridecanoyl, iso-C14) + Glycerol in the cytosol. isotetradecanoyl-cardiolipin synthase, encoded by g.2252.peg.608.
- 2 Phosphatidylglycerol (13-methyltetradecanoyl, iso-C15) <-> cardiolipin (13-methyl-tetradecanoyl, iso-C15) + Glycerol in the cytosol. isopentadecanoyl-cardiolipin synthase, encoded by g.2252.peg.608.
- 2 Phosphatidylglycerol (14-methylpentadecanoyl, iso-C16) <-> cardiolipin (14-methyl-pentadecanoyl, iso-C16) + Glycerol in the cytosol. isohexadecanoyl-cardiolipin synthase, encoded by g.2252.peg.608.
- 2 Phosphatidylglycerol (15-methyl-hexadecanoyl, iso-C17) <-> cardiolipin (15-methyl-hexadecanoyl, iso-C17) + Glycerol in the cytosol. isoheptadecanoyl-cardiolipin synthase, encoded by g.2252.peg.608.
- ATP + Glycerol -> ADP + Glycerol 3-phosphate + H+ in the cytosol. Glycerol Kinase (EC 2.7.1.30), encoded by g.2252.peg.324.
- Glycerol 3-phosphate + Myristoyl-ACP (n-C14:0ACP) -> 1-tetradecanoyl-sn-glycerol 3-phosphate + acyl carrier protein in the cytosol. glycerol-3-phosphate acyltransferase (C14:0) (EC 2.3.1.15), no gene assigned.
- 1-tetradecanoyl-sn-glycerol 3-phosphate + Myristoyl-ACP (n-C14:0ACP) -> acyl carrier protein + 1,2-ditetradecanoyl-sn-glycerol 3-phosphate in the cytosol. 1-tetradecanoyl-sn-glycerol 3-phosphate O-acyltransferase (n-C14:0) (EC 2.3.1.51), encoded by g.2252.peg.547 or g.2252.peg.2056.
- 1-tetradecanoyl-sn-glycerol 3-phosphate + H2O -> Glycerol 3-phosphate + H+ + tetradecanoate (n-C14:0) in the cytosol. Lysophospholipase L1 (2-acylglycerophosphotidate, n-C14:0), encoded by g.2252.peg.780 or g.2252.peg.144.
- Glycerol 3-phosphate + Octadecanoyl-ACP (n-C18:0ACP) -> 1-octadecanoyl-sn-glycerol 3-phosphate + acyl carrier protein in the cytosol. glycerol-3-phosphate acyltransferase (C18:0) (EC 2.3.1.15), no gene assigned.
- 1-octadecanoyl-sn-glycerol 3-phosphate + Octadecanoyl-ACP (n-C18:0ACP) -> acyl carrier protein + 1,2-dioctadecanoyl-sn-glycerol 3-phosphate in the cytosol. 1-octadecanoyl-sn-glycerol 3-phosphate O-acyltransferase (n-C18:0) (EC 2.3.1.51), encoded by g.2252.peg.2056 or g.2252.peg.547.
- 1-octadecanoyl-sn-glycerol 3-phosphate + H2O -> Glycerol 3-phosphate + H+ + octadecanoate (n-C18:0) in the cytosol. Lysophospholipase L1 (2-acylglycerophosphotidate, n-C18:0), encoded by g.2252.peg.780 or g.2252.peg.144.
- fa12coa,Anteiso-C17:0 CoA Anteisoheptadecanoyl-CoA + Glycerol 3-phosphate -> 1-anteisoheptadecanoyl-sn-glycerol 3-phosphate (14-methyl-hexadecanoyl, anteiso-C17) + CoA in the cytosol. anteisoheptadecanoyl-glycerol-3-phosphate O-acyltransferase, encoded by unknown gene.
- 1-anteisoheptadecanoyl-sn-glycerol 3-phosphate (14-methyl-hexadecanoyl, anteiso-C17) + fa12coa,Anteiso-C17:0 CoA Anteisoheptadecanoyl-CoA -> CoA + 1,2-dianteisoheptadecanoyl-sn-glycerol 3-phosphate (14-methyl-hexadecanoyl, anteiso-C17) in the cytosol. anteisoheptadecanoyl-1-acylglycerol-3-phosphate O-acyltransferase, encoded by g.2252.peg.2056 or g.2252.peg.547.
- CTP + H+ + 1,2-dianteisoheptadecanoyl-sn-glycerol 3-phosphate (14-methyl-hexadecanoyl, anteiso-C17) -> CDP-1,2-dianteisoheptadecanoylglycerol (14-methyl-hexadecanoyl, anteiso-C17) + Diphosphate in the cytosol. anteisoheptadecanoyl-phosphatidate cytidylyltransferase, encoded by g.2252.peg.151.
- CDP-1,2-dianteisoheptadecanoylglycerol (14-methyl-hexadecanoyl, anteiso-C17) + Glycerol 3-phosphate -> CMP + H+ + Phosphatidylglycerophosphate (14-methyl-hexadecanoyl, anteiso-C17) in the cytosol. anteisoheptadecanoyl-CDPdiacylglycerolsn-glycerol-3-phosphate 3-phosphatidyltransferase, encoded by g.2252.peg.223 or g.2252.peg.1464.
- H2O + Phosphatidylglycerophosphate (14-methyl-hexadecanoyl, anteiso-C17) -> Phosphatidylglycerol (14-methyl-hexadecanoyl, anteiso-C17) + phosphate in the cytosol. anteisoheptadecanoyl-Phosphatidylglycerophosphate phosphohydrolase, encoded by unknown gene.
- CDP-1,2-dianteisoheptadecanoylglycerol (14-methyl-hexadecanoyl, anteiso-C17) + L-serine -> CMP + H+ + Phosphatidylserine (14-methyl-hexadecanoyl, anteiso-C17) in the cytosol. anteisoheptadecanoyl-CDPdiacylglycerol-serine O-phosphatidyltransferase, encoded by unknown gene.
- H+ + Phosphatidylserine (14-methyl-hexadecanoyl, anteiso-C17) -> CO2 + Phosphatidylethanolamine (14-methyl-hexadecanoyl, anteiso-C17) in the cytosol. anteisoheptadecanoyl-phosphatidylserine decarboxylase, encoded by unknown gene.
- Glycerol 3-phosphate + fa11coa, Iso-C17:0 CoA Isoheptadecanoyl-CoA -> 1-isoheptadecanoyl-sn-glycerol 3-phosphate (15-methyl-hexadecanoyl, iso-C17) + CoA in the cytosol. isoheptadecanoyl-glycerol-3-phosphate O-acyltransferase, encoded by unknown gene.
- 1-isoheptadecanoyl-sn-glycerol 3-phosphate (15-methyl-hexadecanoyl, iso-C17) + fa11coa, Iso-C17:0 CoA Isoheptadecanoyl-CoA -> CoA + 1,2-diisoheptadecanoyl-sn-glycerol 3-phosphate (15-methyl-hexadecanoyl, iso-C17) in the cytosol. isoheptadecanoyl-1-acylglycerol-3-phosphate O-acyltransferase, encoded by g.2252.peg.547 or g.2252.peg.2056.
- CTP + H+ + 1,2-diisoheptadecanoyl-sn-glycerol 3-phosphate (15-methyl-hexadecanoyl, iso-C17) -> CDP-1,2-diisoheptadecanoylglycerol (15-methyl-hexadecanoyl, iso-C17) + Diphosphate in the cytosol. isoheptadecanoyl-phosphatidate cytidylyltransferase, encoded by g.2252.peg.151.
- CDP-1,2-diisoheptadecanoylglycerol (15-methyl-hexadecanoyl, iso-C17) + Glycerol 3-phosphate -> CMP + H+ + Phosphatidylglycerophosphate (15-methyl-hexadecanoyl, iso-C17) in the cytosol. isoheptadecanoyl-CDPdiacylglycerolsn-glycerol-3-phosphate 3-phosphatidyltransferase, encoded by g.2252.peg.223 or g.2252.peg.1464.
- H2O + Phosphatidylglycerophosphate (15-methyl-hexadecanoyl, iso-C17) -> Phosphatidylglycerol (15-methyl-hexadecanoyl, iso-C17) + phosphate in the cytosol. isoheptadecanoyl-Phosphatidylglycerophosphate phosphohydrolase, encoded by unknown gene.
- CDP-1,2-diisoheptadecanoylglycerol (15-methyl-hexadecanoyl, iso-C17) + L-serine -> CMP + H+ + Phosphatidylserine (15-methyl-hexadecanoyl, iso-C17) in the cytosol. isoheptadecanoyl-CDPdiacylglycerol-serine O-phosphatidyltransferase, encoded by unknown gene.
- H+ + Phosphatidylserine (15-methyl-hexadecanoyl, iso-C17) -> CO2 + Phosphatidylethanolamine (15-methyl-hexadecanoyl, iso-C17) in the cytosol. isoheptadecanoyl-phosphatidylserine decarboxylase, encoded by unknown gene.
- Glycerol 3-phosphate + NAD+ <-> Dihydroxyacetone phosphate + H+ + NADH in the cytosol. Glycerol-3-Phosphate Dehydrogenase (NAD) (EC 1.1.1.8, 1.1.1.94), encoded by g.2252.peg.812 or g.2252.peg.812.
- Glycerol 3-phosphate + NADP+ <-> Dihydroxyacetone phosphate + H+ + NADPH in the cytosol. glycerol-3-phosphate dehydrogenase (NADP) (EC 1.1.1.94), encoded by g.2252.peg.812 or g.2252.peg.812.
- FAD + Glycerol 3-phosphate -> Dihydroxyacetone phosphate + FADH2 in the cytosol. glycerol 3 phosphate dehydrogenase FAD irreversible, encoded by g.2252.peg.418 or g.2252.peg.636.
- CDP-1,2-didodecanoylglycerol + Glycerol 3-phosphate -> CMP + H+ + Phosphatidylglycerophosphate (didodecanoyl, n-C12:0) in the cytosol. Phosphatidylglycerol synthase (n-C12:0) (EC 2.7.8.5), encoded by g.2252.peg.1464 or g.2252.peg.223.
- CDP-1,2-ditetradec-7-enoylglycerol + Glycerol 3-phosphate -> CMP + H+ + Phosphatidylglycerophosphate (ditetradec-7-enoyl, n-C14:1) in the cytosol. Phosphatidylglycerol synthase (n-C14:1), encoded by g.2252.peg.1464 or g.2252.peg.223.
- CDP-1,2-dihexadecanoylglycerol + Glycerol 3-phosphate -> CMP + H+ + Phosphatidylglycerophosphate (dihexadecanoyl, n-C16:0) in the cytosol. Phosphatidylglycerol synthase (n-C16:0) (EC 2.7.8.5), encoded by g.2252.peg.223 or g.2252.peg.1464.
- CDP-1,2-dihexadec-9-enoylglycerol + Glycerol 3-phosphate -> CMP + H+ + Phosphatidylglycerophosphate (dihexadec-9-enoyl, n-C16:1) in the cytosol. Phosphatidylglycerol synthase (n-C16:1) (EC 2.7.8.5), encoded by g.2252.peg.1464 or g.2252.peg.223.
- CDP-1,2-dioctadec-11-enoylglycerol + Glycerol 3-phosphate -> CMP + H+ + Phosphatidylglycerophosphate (dioctadec-11-enoyl, n-C18:1) in the cytosol. Phosphatidylglycerol synthase (n-C18:1) (EC 2.7.8.5), encoded by g.2252.peg.1464 or g.2252.peg.223.
- CDP-1,2-dioctadecanoylglycerol + L-serine -> CMP + H+ + phosphatidylserine (dioctadecanoyl, n-C18:0) in the cytosol. Phosphatidylserine syntase (n-C18:0) (EC 2.7.8.8), encoded by unknown gene.
- H+ + phosphatidylserine (dioctadecanoyl, n-C18:0) -> CO2 + phosphatidylethanolamine (dioctadecanoyl, n-C18:0) in the cytosol. Phosphatidylserine decarboxylase (n-C18:0) (EC 4.1.1.65), encoded by unknown gene.
- 1-hexadecanoyl-sn-glycerol 3-phosphate + Palmitoyl-CoA (n-C16:0CoA) -> CoA + 1,2-dihexadecanoyl-sn-glycerol 3-phosphate in the cytosol. palmitoyl-1-acylglycerol-3-phosphate O-acyltransferase, encoded by g.2252.peg.2056 or g.2252.peg.547.
- CTP + H+ + 1,2-dihexadecanoyl-sn-glycerol 3-phosphate -> CDP-1,2-dihexadecanoylglycerol + Diphosphate in the cytosol. CDP-diacylglycerol synthetase (n-C16:0) (EC 2.7.7.41), encoded by g.2252.peg.151.
- CDP-1,2-dihexadecanoylglycerol + L-serine -> CMP + H+ + phosphatidylserine (dihexadecanoyl, n-C16:0) in the cytosol. Phosphatidylserine syntase (n-C16:0) (EC 2.7.8.8), no gene assigned.
- H+ + phosphatidylserine (dihexadecanoyl, n-C16:0) -> CO2 + phosphatidylethanolamine (dihexadecanoyl, n-C16:0) in the cytosol. Phosphatidylserine decarboxylase (n-C16:0) (EC 4.1.1.65), no gene assigned.
- CTP + H+ + 1,2-didodecanoyl-sn-glycerol 3-phosphate -> CDP-1,2-didodecanoylglycerol + Diphosphate in the cytosol. CDP-diacylglycerol synthetase (n-C12:0) (EC 2.7.7.41), encoded by g.2252.peg.151.
- CDP-1,2-didodecanoylglycerol + L-serine -> CMP + H+ + phosphatidylserine (didodecanoyl, n-C12:0) in the cytosol. Phosphatidylserine syntase (n-C12:0) (EC 2.7.8.8), no gene assigned.
- H+ + phosphatidylserine (didodecanoyl, n-C12:0) -> CO2 + phosphatidylethanolamine (didodecanoyl, n-C12:0) in the cytosol. Phosphatidylserine decarboxylase (n-C12:0) (EC 4.1.1.65), no gene assigned.
- 1-tetradec-7-enoyl-sn-glycerol 3-phosphate + cis-tetradec-7-enoyl-[acyl-carrier protein] (n-C14:1) -> acyl carrier protein + 1,2-ditetradec-7-enoyl-sn-glycerol 3-phosphate in the cytosol. 1-tetradec-7-enoyl-sn-glycerol 3-phosphate O-acyltransferase (n-C14:1) (EC 2.3.1.51), encoded by g.2252.peg.547 or g.2252.peg.2056.
- CTP + H+ + 1,2-ditetradec-7-enoyl-sn-glycerol 3-phosphate -> CDP-1,2-ditetradec-7-enoylglycerol + Diphosphate in the cytosol. CDP-diacylglycerol synthetase (n-C14:1) (EC 2.7.7.41), encoded by g.2252.peg.151.
- 1-hexadecanoyl-sn-glycerol 3-phosphate + Palmitoyl-ACP (n-C16:0ACP) -> acyl carrier protein + 1,2-dihexadecanoyl-sn-glycerol 3-phosphate in the cytosol. 1-hexadecanoyl-sn-glycerol 3-phosphate O-acyltransferase (n-C16:0) (EC 2.3.1.51), encoded by g.2252.peg.2056 or g.2252.peg.547.
- 1-hexadec-9-enoyl-sn-glycerol 3-phosphate + cis-hexadec-9-enoyl-[acyl-carrier protein] (n-C16:1) -> acyl carrier protein + 1,2-dihexadec-9-enoyl-sn-glycerol 3-phosphate in the cytosol. 1-hexadec-7-enoyl-sn-glycerol 3-phosphate O-acyltransferase (n-C16:1) (EC 2.3.1.51), encoded by g.2252.peg.2056 or g.2252.peg.547.
- CTP + H+ + 1,2-dihexadec-9-enoyl-sn-glycerol 3-phosphate -> CDP-1,2-dihexadec-9-enoylglycerol + Diphosphate in the cytosol. CDP-diacylglycerol synthetase (n-C16:1) (EC 2.7.7.41), encoded by g.2252.peg.151.
- 1-octadec-11-enoyl-sn-glycerol 3-phosphate + cis-octadec-11-enoyl-[acyl-carrier protein] (n-C18:1) -> acyl carrier protein + 1,2-dioctadec-11-enoyl-sn-glycerol 3-phosphate in the cytosol. 1-octadec-7-enoyl-sn-glycerol 3-phosphate O-acyltransferase (n-C18:1) (EC 2.3.1.51), encoded by g.2252.peg.2056 or g.2252.peg.547.
- CTP + H+ + 1,2-dioctadec-11-enoyl-sn-glycerol 3-phosphate -> CDP-1,2-dioctadec-11-enoylglycerol + Diphosphate in the cytosol. CDP-diacylglycerol synthetase (n-C18:1) (EC 2.7.7.41), encoded by g.2252.peg.151.
- CDP-1,2-dioctadec-11-enoylglycerol + L-serine -> CMP + H+ + phosphatidylserine (dioctadec-11-enoyl, n-C18:1) in the cytosol. Phosphatidylserine syntase (n-C18:1) (EC 2.7.8.8), no gene assigned.
- H+ + phosphatidylserine (dioctadec-11-enoyl, n-C18:1) -> CO2 + phosphatidylethanolamine (dioctadec-11-enoyl, n-C18:1) in the cytosol. Phosphatidylserine decarboxylase (n-C18:1) (EC 4.1.1.65), no gene assigned.
- S-Adenosyl-L-homocysteine + H2O -> Adenine + S-Ribosyl-L-homocysteine in the cytosol. S-adenosylhomocysteine nucleosidase (EC 3.2.2.9), no gene assigned.
- Acetyl-CoA + H2O + 2,3,4,5-Tetrahydrodipicolinate <-> N Acetyl L 2 amino 6 oxopimelate + CoA in the cytosol. apolipoprotein N acyl transferase, encoded by g.2252.peg.222.
- sn-Glycero-3-phosphocholine + H2O -> Choline + Glycerol 3-phosphate + H+ in the cytosol. Glycerophosphodiester Phosphodiesterase (Glycerophosphocholine) (EC 3.1.4.2, 3.1.4.46), encoded by g.2252.peg.1931.
- ATP + Choline -> ADP + choline phosphate(1-) + H+ in the cytosol. Choline Kinase (EC 2.7.1.32), encoded by g.2252.peg.1750.
- 1-acyl-sn-glycerol 3-phosphate(2-) + H2O -> laurate + Glycerol 3-phosphate + H+ in the cytosol. Lysophospholipase L1 (2-acylglycerophosphotidate, n-C12:0), encoded by g.2252.peg.144 or g.2252.peg.780.
- 1-tetradec-7-enoyl-sn-glycerol 3-phosphate + H2O -> Glycerol 3-phosphate + H+ + tetradecenoate (n-C14:1) in the cytosol. Lysophospholipase L1 (2-acylglycerophosphotidate, n-C14:1), encoded by g.2252.peg.780 or g.2252.peg.144.
- 1-hexadecanoyl-sn-glycerol 3-phosphate + H2O -> Glycerol 3-phosphate + H+ + Hexadecanoate (n-C16:0) in the cytosol. Lysophospholipase L1 (2-acylglycerophosphotidate, n-C16:0), encoded by g.2252.peg.144 or g.2252.peg.780.
- 1-hexadec-9-enoyl-sn-glycerol 3-phosphate + H2O -> Glycerol 3-phosphate + H+ + Hexadecenoate (n-C16:1) in the cytosol. Lysophospholipase L1 (2-acylglycerophosphotidate, n-C16:1), encoded by g.2252.peg.780 or g.2252.peg.144.
- 1-octadec-11-enoyl-sn-glycerol 3-phosphate + H2O -> Glycerol 3-phosphate + H+ + octadecenoate (n-C18:1) in the cytosol. Lysophospholipase L1 (2-acylglycerophosphotidate, n-C18:1), encoded by g.2252.peg.780 or g.2252.peg.144.
- 1-Acyl-sn-glycero-3-phosphoethanolamine (n-C12:0) + H2O -> laurate + sn-Glycero-3-phosphoethanolamine + H+ in the cytosol. Lysophospholipase L1 (2-acylglycerophosphoethanolamine, n-C12:0), encoded by g.2252.peg.780 or g.2252.peg.144.
- sn-Glycero-3-phosphoethanolamine + H2O -> Ethanolamine + Glycerol 3-phosphate + H+ in the cytosol. Glycerophosphodiester phosphodiesterase (Glycerophosphoethanolamine) (EC 3.1.4.2, 3.1.4.46), encoded by g.2252.peg.1931.
- 1-Acyl-sn-glycero-3-phosphoethanolamine (n-C14:0) + H2O -> sn-Glycero-3-phosphoethanolamine + H+ + tetradecanoate (n-C14:0) in the cytosol. Lysophospholipase L1 (2-acylglycerophosphoethanolamine, n-C14:0), encoded by g.2252.peg.780 or g.2252.peg.144.
- 1-Acyl-sn-glycero-3-phosphoethanolamine (n-C14:1) + H2O -> sn-Glycero-3-phosphoethanolamine + H+ + tetradecenoate (n-C14:1) in the cytosol. Lysophospholipase L1 (2-acylglycerophosphoethanolamine, n-C14:1), encoded by g.2252.peg.144 or g.2252.peg.780.
- 1-Acyl-sn-glycero-3-phosphoethanolamine (n-C16:0) + H2O -> sn-Glycero-3-phosphoethanolamine + H+ + Hexadecanoate (n-C16:0) in the cytosol. Lysophospholipase L1 (2-acylglycerophosphoethanolamine, n-C16:0), encoded by g.2252.peg.144 or g.2252.peg.780.
- 1-Acyl-sn-glycero-3-phosphoethanolamine (n-C16:1) + H2O -> sn-Glycero-3-phosphoethanolamine + H+ + Hexadecenoate (n-C16:1) in the cytosol. Lysophospholipase L1 (2-acylglycerophosphoethanolamine, n-C16:1), encoded by g.2252.peg.144 or g.2252.peg.780.
- 1-Acyl-sn-glycero-3-phosphoethanolamine (n-C18:0) + H2O -> sn-Glycero-3-phosphoethanolamine + H+ + octadecanoate (n-C18:0) in the cytosol. Lysophospholipase L1 (2-acylglycerophosphoethanolamine, n-C18:0), encoded by g.2252.peg.780 or g.2252.peg.144.
- 1-Acyl-sn-glycero-3-phosphoethanolamine (n-C18:1) + H2O -> sn-Glycero-3-phosphoethanolamine + H+ + octadecenoate (n-C18:1) in the cytosol. Lysophospholipase L1 (2-acylglycerophosphoethanolamine, n-C18:1), encoded by g.2252.peg.780 or g.2252.peg.144.
- 1-Acyl-sn-glycero-3-phosphoglycerol (n-C12:0) + H2O -> laurate + Glycerophosphoglycerol + H+ in the cytosol. Lysophospholipase L1 (2-acylglycerophosphoglycerol, n-C12:0), encoded by g.2252.peg.144 or g.2252.peg.780.
- Glycerophosphoglycerol + H2O -> Glycerol 3-phosphate + Glycerol + H+ in the cytosol. Glycerophosphodiester phosphodiesterase (Glycerophosphoglycerol) (EC 3.1.4.46), encoded by g.2252.peg.1931.
- 1-Acyl-sn-glycero-3-phosphoglycerol (n-C14:0) + H2O -> Glycerophosphoglycerol + H+ + tetradecanoate (n-C14:0) in the cytosol. Lysophospholipase L1 (2-acylglycerophosphoglycerol, n-C14:0), encoded by g.2252.peg.780 or g.2252.peg.144.
- 1-Acyl-sn-glycero-3-phosphoglycerol (n-C14:1) + H2O -> Glycerophosphoglycerol + H+ + tetradecenoate (n-C14:1) in the cytosol. Lysophospholipase L1 (2-acylglycerophosphoglycerol, n-C14:1), encoded by g.2252.peg.780 or g.2252.peg.144.
- 1-Acyl-sn-glycero-3-phosphoglycerol (n-C16:0) + H2O -> Glycerophosphoglycerol + H+ + Hexadecanoate (n-C16:0) in the cytosol. Lysophospholipase L1 (2-acylglycerophosphoglycerol, n-C16:0), encoded by g.2252.peg.144 or g.2252.peg.780.
- 1-Acyl-sn-glycero-3-phosphoglycerol (n-C16:1) + H2O -> Glycerophosphoglycerol + H+ + Hexadecenoate (n-C16:1) in the cytosol. Lysophospholipase L1 (2-acylglycerophosphoglycerol, n-C16:1), encoded by g.2252.peg.780 or g.2252.peg.144.
- 1-Acyl-sn-glycero-3-phosphoglycerol (n-C18:0) + H2O -> Glycerophosphoglycerol + H+ + octadecanoate (n-C18:0) in the cytosol. Lysophospholipase L1 (2-acylglycerophosphoglycerol, n-C18:0), encoded by g.2252.peg.144 or g.2252.peg.780.
- 1-Acyl-sn-glycero-3-phosphoglycerol (n-C18:1) + H2O -> Glycerophosphoglycerol + H+ + octadecenoate (n-C18:1) in the cytosol. Lysophospholipase L1 (2-acylglycerophosphoglycerol, n-C18:1), encoded by g.2252.peg.144 or g.2252.peg.780.
- 2-dodecanoyl-sn-glycerol 3-phosphate + H2O -> laurate + Glycerol 3-phosphate + 2 H+ in the cytosol. Lysophospholipase L2 (2-acylglycerophosphotidate, n-C12:0) (EC 3.1.1.5), encoded by g.2252.peg.780 or g.2252.peg.144.
- 2-tetradecanoyl-sn-glycerol 3-phosphate + H2O -> Glycerol 3-phosphate + 2 H+ + tetradecanoate (n-C14:0) in the cytosol. Lysophospholipase L2 (2-acylglycerophosphotidate, n-C14:0) (EC 3.1.1.5), encoded by g.2252.peg.780 or g.2252.peg.144.
- 2-tetradec-7-enoyl-sn-glycerol 3-phosphate + H2O -> Glycerol 3-phosphate + 2 H+ + tetradecenoate (n-C14:1) in the cytosol. Lysophospholipase L2 (2-acylglycerophosphotidate, n-C14:1) (EC 3.1.1.5), encoded by g.2252.peg.780 or g.2252.peg.144.
- 2-hexadecanoyl-sn-glycerol 3-phosphate + H2O -> Glycerol 3-phosphate + 2 H+ + Hexadecanoate (n-C16:0) in the cytosol. Lysophospholipase L2 (2-acylglycerophosphotidate, n-C16:0) (EC 3.1.1.5), encoded by g.2252.peg.144 or g.2252.peg.780.
- 2-hexadec-9-enoyl-sn-glycerol 3-phosphate + H2O -> Glycerol 3-phosphate + 2 H+ + Hexadecenoate (n-C16:1) in the cytosol. Lysophospholipase L2 (2-acylglycerophosphotidate, n-C16:1), encoded by g.2252.peg.144 or g.2252.peg.780.
- 2-octadecanoyl-sn-glycerol 3-phosphate + H2O -> Glycerol 3-phosphate + 2 H+ + octadecanoate (n-C18:0) in the cytosol. Lysophospholipase L2 (2-acylglycerophosphotidate, n-C18:0) (EC 3.1.1.5), encoded by g.2252.peg.144 or g.2252.peg.780.
- 2-octadec-11-enoyl-sn-glycerol 3-phosphate + H2O -> Glycerol 3-phosphate + 2 H+ + octadecenoate (n-C18:1) in the cytosol. Lysophospholipase L2 (2-acylglycerophosphotidate, n-C18:1), encoded by g.2252.peg.780 or g.2252.peg.144.
- 2-Acyl-sn-glycero-3-phosphoethanolamine (n-C12:0) + H2O -> laurate + sn-Glycero-3-phosphoethanolamine + H+ in the cytosol. Lysophospholipase L2 (2-acylglycerophosphoethanolamine, n-C12:0), encoded by g.2252.peg.144 or g.2252.peg.780.
- 2-Acyl-sn-glycero-3-phosphoethanolamine (n-C14:0) + H2O -> sn-Glycero-3-phosphoethanolamine + H+ + tetradecanoate (n-C14:0) in the cytosol. Lysophospholipase L2 (2-acylglycerophosphoethanolamine, n-C14:0), encoded by g.2252.peg.780 or g.2252.peg.144.
- 2-Acyl-sn-glycero-3-phosphoethanolamine (n-C14:1) + H2O -> sn-Glycero-3-phosphoethanolamine + H+ + tetradecenoate (n-C14:1) in the cytosol. Lysophospholipase L2 (2-acylglycerophosphoethanolamine, n-C14:1), encoded by g.2252.peg.780 or g.2252.peg.144.
- 2-Acyl-sn-glycero-3-phosphoethanolamine (n-C16:0) + H2O -> sn-Glycero-3-phosphoethanolamine + H+ + Hexadecanoate (n-C16:0) in the cytosol. Lysophospholipase L2 (2-acylglycerophosphoethanolamine, n-C16:0) (EC 3.1.1.5), encoded by g.2252.peg.144 or g.2252.peg.780.
- 2-Acyl-sn-glycero-3-phosphoethanolamine (n-C16:1) + H2O -> sn-Glycero-3-phosphoethanolamine + H+ + Hexadecenoate (n-C16:1) in the cytosol. Lysophospholipase L2 (2-acylglycerophosphoethanolamine, n-C16:1), encoded by g.2252.peg.144 or g.2252.peg.780.
- 2-Acyl-sn-glycero-3-phosphoethanolamine (n-C18:0) + H2O -> sn-Glycero-3-phosphoethanolamine + H+ + octadecanoate (n-C18:0) in the cytosol. Lysophospholipase L2 (2-acylglycerophosphoethanolamine, n-C18:0) (EC 3.1.1.5), encoded by g.2252.peg.144 or g.2252.peg.780.
- 2-Acyl-sn-glycero-3-phosphoethanolamine (n-C18:1) + H2O -> sn-Glycero-3-phosphoethanolamine + H+ + octadecenoate (n-C18:1) in the cytosol. Lysophospholipase L2 (2-acylglycerophosphoethanolamine, n-C18:1), encoded by g.2252.peg.144 or g.2252.peg.780.
- 2-Acyl-sn-glycero-3-phosphoglycerol (n-C12:0) + H2O -> laurate + Glycerophosphoglycerol + H+ in the cytosol. Lysophospholipase L2 (2-acylglycerophosphoglycerol, n-C12:0), encoded by g.2252.peg.780 or g.2252.peg.144.
- 2-Acyl-sn-glycero-3-phosphoglycerol (n-C14:0) + H2O -> Glycerophosphoglycerol + H+ + tetradecanoate (n-C14:0) in the cytosol. Lysophospholipase L2 (2-acylglycerophosphoglycerol, n-C14:0), encoded by g.2252.peg.780 or g.2252.peg.144.
- 2-Acyl-sn-glycero-3-phosphoglycerol (n-C14:1) + H2O -> Glycerophosphoglycerol + H+ + tetradecenoate (n-C14:1) in the cytosol. Lysophospholipase L2 (2-acylglycerophosphoglycerol, n-C14:1), encoded by g.2252.peg.144 or g.2252.peg.780.
- 2-Acyl-sn-glycero-3-phosphoglycerol (n-C16:0) + H2O -> Glycerophosphoglycerol + H+ + Hexadecanoate (n-C16:0) in the cytosol. Lysophospholipase L2 (2-acylglycerophosphoglycerol, n-C16:0), encoded by g.2252.peg.780 or g.2252.peg.144.
- 2-Acyl-sn-glycero-3-phosphoglycerol (n-C16:1) + H2O -> Glycerophosphoglycerol + H+ + Hexadecenoate (n-C16:1) in the cytosol. Lysophospholipase L2 (2-acylglycerophosphoglycerol, n-C16:1), encoded by g.2252.peg.780 or g.2252.peg.144.
- 2-Acyl-sn-glycero-3-phosphoglycerol (n-C18:0) + H2O -> Glycerophosphoglycerol + H+ + octadecanoate (n-C18:0) in the cytosol. Lysophospholipase L2 (2-acylglycerophosphoglycerol, n-C18:0), encoded by g.2252.peg.780 or g.2252.peg.144.
- 2-Acyl-sn-glycero-3-phosphoglycerol (n-C18:1) + H2O -> Glycerophosphoglycerol + H+ + octadecenoate (n-C18:1) in the cytosol. Lysophospholipase L2 (2-acylglycerophosphoglycerol, n-C18:1), encoded by g.2252.peg.780 or g.2252.peg.144.
- CTP + O-phosphonatoethanaminium(1-) + H+ -> CDP-ethanolamine(1-) + Diphosphate in the cytosol. Phosphoethanolamine Cytidyltransferase (EC 2.7.7.14), encoded by g.2252.peg.258.

Genes: g.2252.peg.547, g.2252.peg.2056, g.2252.peg.222, g.2252.peg.1750, g.2252.peg.608, g.2252.peg.151, g.2252.peg.812, g.2252.peg.418, g.2252.peg.636, g.2252.peg.324, g.2252.peg.1931, g.2252.peg.144, g.2252.peg.780, g.2252.peg.258, g.2252.peg.1464, g.2252.peg.223